EMBL GEMs Clostridium botulinum A str ATCC 3502: Membrane Lipid Metabolism
Organism: Clostridium botulinum A str ATCC 3502
43 reactions and 16 genes.
The model file names no subsystems; reactions are grouped by the subsystem or pathway that their identifiers have in BiGG, VMH, KEGG or MetaCyc, so a group may be only a fragment of its pathway.

- 2 Acetyl-CoA <-> Acetoacetyl-CoA + Coenzyme A in the cytosol. Acetyl-CoA C-acetyltransferase (EC 2.3.1.9), encoded by YP_001255689.1.
- Acetoacetyl-CoA + H+ + Nicotinamide adenine dinucleotide - reduced <-> (S)-3-Hydroxybutanoyl-CoA + Nicotinamide adenine dinucleotide in the cytosol. 3-hydroxyacyl-CoA dehydrogenase (acetoacetyl-CoA) (EC 1.1.1.35), encoded by YP_001255690.1.
- (S)-3-Hydroxybutanoyl-CoA <-> Crotonoyl-CoA + H2O in the cytosol. 3-hydroxyacyl-CoA dehydratase (3-hydroxybutanoyl-CoA) (EC 4.2.1.55), encoded by YP_001255691.1.
- Butanoyl-CoA + Flavin adenine dinucleotide oxidized <-> Crotonoyl-CoA + Flavin adenine dinucleotide reduced in the cytosol. Acyl-CoA dehydrogenase (butanoyl-CoA) (EC 1.3.99.3), encoded by YP_001255688.1 or YP_001255772.1.
- (S)-3-Hydroxybutanoyl-CoA + Nicotinamide adenine dinucleotide -> Acetoacetyl-CoA + H+ + Nicotinamide adenine dinucleotide - reduced in the cytosol. 3-hydroxyacyl-CoA dehydrogenase (acetoacetyl-CoA) (EC 1.1.1.35), encoded by YP_001252943.1.
- Acetyl-CoA + Butanoyl-CoA <-> 3-Oxohexanoyl-CoA + Coenzyme A in the cytosol. Acetyl-CoA C-acyltransferase (butanoyl-CoA) (r) (EC 2.3.1.9), encoded by YP_001255689.1.
- 3-Oxohexanoyl-CoA + H+ + Nicotinamide adenine dinucleotide - reduced <-> (S)-3-Hydroxyhexanoyl-CoA + Nicotinamide adenine dinucleotide in the cytosol. 3-hydroxyacyl-CoA dehydrogenase (3-oxohexanoyl-CoA) (EC 1.1.1.35), encoded by YP_001255690.1.
- (S)-3-Hydroxyhexanoyl-CoA <-> H2O + Trans-Hex-2-enoyl-CoA in the cytosol. 3-hydroxyacyl-CoA dehydratase (3-hydroxyhexanoyl-CoA) (EC 4.2.1.74), encoded by YP_001255691.1.
- Flavin adenine dinucleotide oxidized + Hexanoyl-CoA (n-C6:0CoA) <-> Flavin adenine dinucleotide reduced + Trans-Hex-2-enoyl-CoA in the cytosol. Acyl-CoA dehydrogenase (hexanoyl-CoA) (EC 1.3.99.3), encoded by YP_001255688.1 or YP_001255772.1.
- (S)-3-Hydroxyhexanoyl-CoA + Nicotinamide adenine dinucleotide -> 3-Oxohexanoyl-CoA + H+ + Nicotinamide adenine dinucleotide - reduced in the cytosol. 3-hydroxyacyl-CoA dehydrogenase (3-oxohexanoyl-CoA) (EC 1.1.1.35), encoded by YP_001252943.1.
- Acetyl-CoA + ATP + Bicarbonate -> ADP + H+ + Malonyl-CoA + Phosphate in the cytosol. Acetyl-CoA carboxylase (EC 6.4.1.2), encoded by YP_001256073.1 and YP_001256074.1 and YP_001256075.1 and YP_001256077.1.
- Acyl carrier protein + Malonyl-CoA <-> Coenzyme A + Malonyl-[acyl-carrier protein] in the cytosol. Malonyl-CoA-ACP transacylase (EC 2.3.1.86), encoded by YP_001254954.1 and YP_001256080.1.
- Acetyl-ACP + H+ + Malonyl-[acyl-carrier protein] -> Acyl carrier protein + Acetoacetyl-ACP + CO2 in the cytosol. Beta-ketoacyl-ACP synthase (EC 2.3.1.86), encoded by YP_001253259.1 or YP_001255081.1 or YP_001256078.1.
- Acyl carrier protein + Acetyl-CoA <-> Acetyl-ACP + Coenzyme A in the cytosol. Acetyl-CoA ACP transacylase (EC 2.3.1.86), encoded by YP_001253259.1 or YP_001255081.1 or (YP_001254954.1 and YP_001256083.1).
- Acetyl-CoA + H+ + Malonyl-[acyl-carrier protein] -> Acetoacetyl-ACP + CO2 + Coenzyme A in the cytosol. Beta-ketoacyl-ACP synthase (2) (EC 2.3.1.180), encoded by YP_001253259.1 or YP_001255081.1 or YP_001256083.1.
- H+ + Malonyl-[acyl-carrier protein] -> Acetyl-ACP + CO2 in the cytosol. Malonyl-ACP decarboxylase (EC 4.1.1.87), encoded by YP_001253259.1 or YP_001255081.1.
- Flavin adenine dinucleotide oxidized + Octanoyl-CoA (n-C8:0CoA) <-> Flavin adenine dinucleotide reduced + Trans-Oct-2-enoyl-CoA in the cytosol. Acyl-CoA dehydrogenase (octanoyl-CoA) (EC 1.3.99.3), encoded by YP_001255688.1.
- (S)-3-Hydroxyoctanoyl-CoA <-> H2O + Trans-Oct-2-enoyl-CoA in the cytosol. 3-hydroxyacyl-CoA dehydratase (3-hydroxyoctanoyl-CoA) (EC 4.2.1.74), encoded by YP_001255691.1.
- Decanoyl-CoA (n-C10:0CoA) + Flavin adenine dinucleotide oxidized <-> Trans-Dec-2-enoyl-CoA + Flavin adenine dinucleotide reduced in the cytosol. Acyl-CoA dehydrogenase (decanoyl-CoA) (EC 1.3.99.3), encoded by YP_001255688.1.
- (S)-3-Hydroxydecanoyl-CoA <-> Trans-Dec-2-enoyl-CoA + H2O in the cytosol. 3-hydroxyacyl-CoA dehydratase (3-hydroxydecanoyl-CoA) (EC 4.2.1.74), encoded by YP_001255691.1.
- Dodecanoyl-CoA (n-C12:0CoA) + Flavin adenine dinucleotide oxidized -> Trans-Dodec-2-enoyl-CoA + Flavin adenine dinucleotide reduced in the cytosol. Acyl-CoA dehydrogenase (dodecanoyl-CoA) (EC 1.3.99.3), encoded by YP_001255688.1.
- (S)-3-Hydroxydodecanoyl-CoA <-> Trans-Dodec-2-enoyl-CoA + H2O in the cytosol. 3-hydroxyacyl-CoA dehydratase (3-hydroxydodecanoyl-CoA) (EC 4.2.1.74), encoded by YP_001255691.1.
- Flavin adenine dinucleotide oxidized + Tetradecanoyl-CoA (n-C14:0CoA) <-> Flavin adenine dinucleotide reduced + Trans-Tetradec-2-enoyl-CoA in the cytosol. Acyl-CoA dehydrogenase (tetradecanoyl-CoA) (EC 1.3.99.3), encoded by YP_001255688.1.
- Tetradecenoyl-CoA (n-C14:1CoA) <-> Trans-Tetradec-2-enoyl-CoA in the cytosol. 3-cis-2-trans-enoyl-CoA isomerase (EC 5.3.3.8), encoded by YP_001252943.1 or YP_001255691.1.
- (S)-3-Hydroxytetradecanoyl-CoA <-> H2O + Trans-Tetradec-2-enoyl-CoA in the cytosol. 3-hydroxyacyl-CoA dehydratase (3-hydroxytetradecanoyl-CoA) (EC 4.2.1.74), encoded by YP_001255691.1.
- Flavin adenine dinucleotide oxidized + Palmitoyl-CoA (n-C16:0CoA) <-> Flavin adenine dinucleotide reduced + Trans-Hexadec-2-enoyl-CoA in the cytosol. Acyl-CoA dehydrogenase (hexadecanoyl-CoA) (EC 1.3.99.3), encoded by YP_001255688.1.
- Hexadecenoyl-CoA (n-C16:1CoA) <-> Trans-Hexadec-2-enoyl-CoA in the cytosol. 3-cis-2-trans-enoyl-CoA isomerase (EC 5.3.3.8), encoded by YP_001252943.1 or YP_001255691.1.
- (S)-3-Hydroxyhexadecanoyl-CoA <-> H2O + Trans-Hexadec-2-enoyl-CoA in the cytosol. 3-hydroxyacyl-CoA dehydratase (3-hydroxyhexadecanoyl-CoA) (EC 4.2.1.74), encoded by YP_001255691.1.
- Flavin adenine dinucleotide oxidized + Stearoyl-CoA (n-C18:0CoA) <-> Flavin adenine dinucleotide reduced + Trans-Octadec-2-enoyl-CoA in the cytosol. Acyl-CoA dehydrogenase (octadecanoyl-CoA), encoded by YP_001255688.1.
- Octadecenoyl-CoA (n-C18:1CoA) <-> Trans-Octadec-2-enoyl-CoA in the cytosol. 3-cis-2-trans-enoyl-CoA isomerase (EC 5.3.3.8), encoded by YP_001252943.1 or YP_001255691.1.
- (S)-3-Hydroxyoctadecanoyl-CoA <-> H2O + Trans-Octadec-2-enoyl-CoA in the cytosol. 3-hydroxyacyl-CoA dehydratase (3-hydroxyoctadecanoyl-CoA) (EC 4.2.1.134), encoded by YP_001255691.1.
- 3-Oxooctanoyl-CoA + H+ + Nicotinamide adenine dinucleotide - reduced <-> (S)-3-Hydroxyoctanoyl-CoA + Nicotinamide adenine dinucleotide in the cytosol. 3-hydroxyacyl-CoA dehydrogenase (3-oxooctanoyl-CoA) (EC 1.1.1.35), encoded by YP_001255690.1.
- (S)-3-Hydroxyoctanoyl-CoA + Nicotinamide adenine dinucleotide -> 3-Oxooctanoyl-CoA + H+ + Nicotinamide adenine dinucleotide - reduced in the cytosol. 3-hydroxyacyl-CoA dehydrogenase (3-oxooctanoyl-CoA) (EC 1.1.1.35), encoded by YP_001252943.1.
- 3-Oxodecanoyl-CoA + H+ + Nicotinamide adenine dinucleotide - reduced <-> (S)-3-Hydroxydecanoyl-CoA + Nicotinamide adenine dinucleotide in the cytosol. 3-hydroxyacyl-CoA dehydrogenase (3-oxodecanoyl-CoA) (EC 1.1.1.35), encoded by YP_001255690.1.
- (S)-3-Hydroxydecanoyl-CoA + Nicotinamide adenine dinucleotide -> 3-Oxodecanoyl-CoA + H+ + Nicotinamide adenine dinucleotide - reduced in the cytosol. 3-hydroxyacyl-CoA dehydrogenase (3-oxodecanoyl-CoA) (EC 1.1.1.35), encoded by YP_001252943.1.
- 3-Oxododecanoyl-CoA + H+ + Nicotinamide adenine dinucleotide - reduced <-> (S)-3-Hydroxydodecanoyl-CoA + Nicotinamide adenine dinucleotide in the cytosol. 3-hydroxyacyl-CoA dehydrogenase (3-oxododecanoyl-CoA) (EC 1.1.1.35), encoded by YP_001255690.1.
- (S)-3-Hydroxydodecanoyl-CoA + Nicotinamide adenine dinucleotide -> 3-Oxododecanoyl-CoA + H+ + Nicotinamide adenine dinucleotide - reduced in the cytosol. 3-hydroxyacyl-CoA dehydrogenase (3-oxododecanoyl-CoA) (EC 1.1.1.35), encoded by YP_001252943.1.
- 3-Oxotetradecanoyl-CoA + H+ + Nicotinamide adenine dinucleotide - reduced <-> (S)-3-Hydroxytetradecanoyl-CoA + Nicotinamide adenine dinucleotide in the cytosol. 3-hydroxyacyl-CoA dehydrogenase (3-oxotetradecanoyl-CoA) (EC 1.1.1.35), encoded by YP_001255690.1.
- (S)-3-Hydroxytetradecanoyl-CoA + Nicotinamide adenine dinucleotide -> 3-Oxotetradecanoyl-CoA + H+ + Nicotinamide adenine dinucleotide - reduced in the cytosol. 3-hydroxyacyl-CoA dehydrogenase (3-oxotetradecanoyl-CoA) (EC 1.1.1.35), encoded by YP_001252943.1.
- 3-Oxohexadecanoyl-CoA + H+ + Nicotinamide adenine dinucleotide - reduced <-> (S)-3-Hydroxyhexadecanoyl-CoA + Nicotinamide adenine dinucleotide in the cytosol. 3-hydroxyacyl-CoA dehydrogenase (3-oxohexadecanoyl-CoA) (EC 1.1.1.35), encoded by YP_001255690.1.
- (S)-3-Hydroxyhexadecanoyl-CoA + Nicotinamide adenine dinucleotide -> 3-Oxohexadecanoyl-CoA + H+ + Nicotinamide adenine dinucleotide - reduced in the cytosol. 3-hydroxyacyl-CoA dehydrogenase (3-oxohexadecanoyl-CoA) (EC 1.1.1.35), encoded by YP_001252943.1.
- 3-Oxooctadecanoyl-CoA + H+ + Nicotinamide adenine dinucleotide - reduced <-> (S)-3-Hydroxyoctadecanoyl-CoA + Nicotinamide adenine dinucleotide in the cytosol. 3-hydroxyacyl-CoA dehydrogenase (3-oxooctadecanoyl-CoA), peroxisomal (EC 1.1.1.35), encoded by YP_001255690.1.
- (S)-3-Hydroxyoctadecanoyl-CoA + Nicotinamide adenine dinucleotide -> 3-Oxooctadecanoyl-CoA + H+ + Nicotinamide adenine dinucleotide - reduced in the cytosol. 3-hydroxyacyl-CoA dehydrogenase (3-oxooctadecanoyl-CoA) (EC 1.1.1.35), encoded by YP_001252943.1.